2-Acyl-sn-glycero-3-phosphoglycerol (N-C14:0) metabolism (SMP0696914)

Organism: Aeromonas caviae
Category: Metabolite Pathway / Metabolic
Propagated by homology from SMP0653532

Summary
The metabolism of 1-Acyl-sn-glycero-3-phosphoethanolamine compounds represents a tightly coordinated sequence of biosynthetic and degradative processes that connect lipid metabolism with central carbon pathways such as glycolysis. The pathway typically begins with the formation of glycerol 3-phosphate, generated through the NADPH-dependent reduction of dihydroxyacetone phosphate (DHAP) by glycerol-3-phosphate dehydrogenase, linking the lipid pathway to glycolytic intermediates. This glycerol 3-phosphate then serves as a foundational scaffold for phospholipid biosynthesis. In the first acylation step, glycerol-3-phosphate acyltransferase transfers an acyl group from a corresponding acyl-CoA (such as lauroyl-, myristoyl-, or palmitoyl-CoA) to the sn-1 position, producing a lysophosphatidic acid (LysoPA) species. A second acyl chain, typically unsaturated, is added at the sn-2 position by 1-acylglycerol-3-phosphate O-acyltransferase, forming a fully acylated phosphatidic acid (PA). This PA is then activated by CDP-diglyceride synthetase using cytidine triphosphate (CTP) to yield CDP-diacylglycerol (CDP-DG), a key intermediate in the biosynthesis of phospholipids. Through the action of phosphatidylserine synthase, L-serine is incorporated to form phosphatidylserine (PS), which is subsequently decarboxylated by phosphatidylserine decarboxylase to produce phosphatidylethanolamine (PE). This PE can then undergo N-acylation of its ethanolamine headgroup, catalyzed by phospholipase A1, which transfers an additional acyl group (often saturated) from an acyl-CoA to form 1-Acyl-sn-glycero-3-phosphoethanolamine (N-acyl-PE). At this point, the N-acyl-PE molecule may function as a membrane-associated signaling or structural lipid. However, it can also be routed back into central metabolism. Glycerophosphoryl diester phosphodiesterase hydrolyzes the compound to yield 1-acyl-sn-glycerol 3-phosphate, ethanolamine, and a proton. The liberated ethanolamine is further catabolized by ethanolamine ammonia-lyase, which converts it into acetaldehyde and ammonia. Acetaldehyde is then oxidized by acetaldehyde dehydrogenase in the presence of NAD⁺ and Coenzyme A to form acetyl-CoA, a core metabolic intermediate that feeds directly into the TCA cycle or glycolysis via the acetyl-CoA.